428_or_mb1_mdr_rdr_dp_mb2_lib_bz_fix (JorgeAEP/JorgeEspejel_MasterThesis): Lysine metabolism
Organism: an organism or community that the file does not name
14 reactions and 14 genes.
The model file names no subsystems; reactions are grouped by the subsystem or pathway that their identifiers have in BiGG, VMH, KEGG or MetaCyc, so a group may be only a fragment of its pathway.

1. D Amino acid dehydrogenase (DLYSAD)
   Flavin adenine dinucleotide oxidized + H2O + D-Lysine -> Flavin adenine dinucleotide reduced + Ammonium + 6-Amino-2-oxohexanoate  (cytosol)
   Genes: IHNGAE_02889 or IHNGAE_03463 or IHNGAE_04974

2. PPD2CSPp spontaneous cyclization reaction (AOXHEXCYCL)
   6-Amino-2-oxohexanoate -> Delta1-Piperideine-2-carboxylate + H2O  (cytosol)
   Genes: none (spontaneous)

3. L PipecolateNADP 2 oxidoreductase (1PPDCRc), EC 1.5.1.1, 1.5.1.21, 1.5.1.25
   Delta1-Piperideine-2-carboxylate + H+ + Nicotinamide adenine dinucleotide phosphate - reduced -> L-pipecolic acid; piperidine-2-carboxylic acid + Nicotinamide adenine dinucleotide phosphate  (cytosol)
   Genes: IHNGAE_02845

4. L Pipecolateoxygen 1 6 oxidoreductase (LPCOXc), EC 1.5.3.7
   L-pipecolic acid; piperidine-2-carboxylic acid + O2 -> Hydrogen peroxide + H+ + 2,3,4,5-Tetrahydropyridine-2-carboxylate  (cytosol)
   Genes: IHNGAE_01696

5. AAPSAS (AADSACYCL), EC 1.2.1.31, 1.4.1.18
   H2O + H+ + 2,3,4,5-Tetrahydropyridine-2-carboxylate <-> L 2 Aminoadipate 6 semialdehyde  (cytosol)
   Genes: none (spontaneous)

6. L-aminoadipate-semialdehyde dehydrogenase (NADH) (AASAD3), EC 1.2.1.31
   L 2 Aminoadipate 6 semialdehyde + H2O + Nicotinamide adenine dinucleotide -> L 2 Aminoadipate + 2 H+ + Nicotinamide adenine dinucleotide - reduced  (cytosol)
   Genes: IHNGAE_04068

7. 2 aminoadipate transaminase (AATA), EC 2.6.1.39
   2 Oxoadipate + L-Glutamate <-> L 2 Aminoadipate + 2-Oxoglutarate  (cytosol)
   Genes: IHNGAE_02840 or IHNGAE_04873

8. 5-aminopentanoate:2-oxoglutarate aminotransferase (APTNAT), EC 2.6.1.48
   5-Aminopentanoate + 2-Oxoglutarate <-> L-Glutamate + 5-Oxopentanoate  (cytosol)
   Genes: IHNGAE_02839

9. Glutarate-semialdehyde:NAD+ oxidoreductase (OXPTNDH), EC 1.2.1.20
   H2O + Nicotinamide adenine dinucleotide + 5-Oxopentanoate <-> Glutarate + 2 H+ + Nicotinamide adenine dinucleotide - reduced  (cytosol)
   Genes: IHNGAE_04707

10. Glutarate hydroxylase (GLUTARH)
   2-Oxoglutarate + Glutarate + O2 -> (S)-2-Hydroxyglutarate + CO2 + Succinate  (cytosol)

11. Cadaverine aminotranferase (DAPAT)
   1,5-Diaminopentane + 2-Oxoglutarate -> L-Glutamate + H2O + H+ + Piperideine  (cytosol)

12. Piperideine dehydrogenase (PPRDNDH), EC 1.5.1
   2 H2O + Nicotinamide adenine dinucleotide + Piperideine -> 5-Aminopentanoate + H+ + Nicotinamide adenine dinucleotide - reduced  (cytosol)
   Genes: IHNGAE_01809

13. Glutaryl CoAdihydrolipoamide S succinyltransferase (GLCOASYNT), EC 2.3.1.61
   S-Glutaryldihydrolipoamide + Coenzyme A <-> Dihydrolipoamide + Glutaryl-CoA mitochondria  (cytosol)
   Genes: IHNGAE_03226 or IHNGAE_03227

14. Glutaryl-CoA dehydrogenase (citosol) (GLUTCOADHc), EC 1.3.8.6, 1.3.99.7
   Flavin adenine dinucleotide oxidized + H+ + Glutaryl-CoA mitochondria -> Crotonoyl-CoA + CO2 + Flavin adenine dinucleotide reduced  (cytosol)
   Genes: IHNGAE_01805

Genes: IHNGAE_02845, IHNGAE_04068, IHNGAE_02840, IHNGAE_04873, IHNGAE_02839, IHNGAE_02889, IHNGAE_03463, IHNGAE_04974, IHNGAE_03226, IHNGAE_03227, IHNGAE_01805, IHNGAE_01696, IHNGAE_04707, IHNGAE_01809